L-leucine degradation IV (Stickland reaction) in an organism or community that the file does not name
Subsystem of ecoli_k12-draft (kshitijtandon/fisabio-gapseq-workshop), a genome-scale metabolic model of an organism or community that the file does not name. It holds 3 reactions and 1 gene.

1. L-Leucine:2-oxoglutarate aminotransferase, EC 2.6.1.42
   2-Oxoglutarate + L-Leucine ⇌ L-Glutamate + 4MOP  (cytosol)
   Genes: YP_026247.1
   KEGG R01090; MetaNetX MNXR96229

2. L-Valine:2-oxoglutarate aminotransferase, EC 2.6.1.42
   2-Oxoglutarate + L-Valine ⇌ L-Glutamate + 3-Methyl-2-oxobutanoate  (cytosol)
   Genes: YP_026247.1
   KEGG R01214; MetaNetX MNXR96230

3. L-Isoleucine:2-oxoglutarate aminotransferase, EC 2.6.1.42
   2-Oxoglutarate + L-Isoleucine ⇌ L-Glutamate + 3MOP  (cytosol)
   Genes: YP_026247.1
   KEGG R02199; MetaNetX MNXR96228